Pathway: Cationic antimicrobial peptide (CAMP) resistance - Salmonella enterica subsp. enterica serovar Enteritidis EC20090531
KEGG pathway senq01503
Organism: Salmonella enterica subsp. enterica serovar Enteritidis EC20090531 (Prokaryotes > Bacteria > Enterobacteria > Salmonella)
Genes are placed on KEGG's reference pathway by orthology. The organism may not use every step.
Class: Human Diseases > Drug resistance: antimicrobial

## Interactions and regulation (reference wiring, genes placed by orthology)
Key: -> activation, -| inhibition, => induced expression, =| repressed expression, --- binding, -+- dissociation, ..> indirect effect, -/- lost interaction, ... state change.
C18G peptide -> AU40_10525 [phoQ]
AU40_10525 [phoQ] -> AU40_10520 [phoP]
AU40_10520 [phoP] => pagP; AU40_12910 [arnB]; AU40_12915 [arnC]; AU40_12920 [arnA]; AU40_12925 [arnD]; arnT; AU40_12935 [arnE]; AU40_12940 [arnF]; AU40_12945 [pmrD]
AU40_12945 [pmrD] -> AU40_23490 [basR]
AU40_23490 [basR] => AU40_12910 [arnB]; AU40_12915 [arnC]; AU40_12920 [arnA]; AU40_12925 [arnD]; arnT; AU40_12935 [arnE]; AU40_12940 [arnF]; AU40_23495 [eptA]
AU40_23485 [basS] -> AU40_23490 [basR]
C18G peptide -| AU40_13500 [pgtE]
AU40_07795 [sapA] --- AU40_07790 [sapB]
AU40_07780 [sapD] --- AU40_07790 [sapB]
AU40_07775 [sapF] --- AU40_07785 [sapC]
AU40_01395 [cutF] -> cpxA
cpxA -> AU40_22240 [cpxR]
AU40_22240 [cpxR] => amiC/AU40_13845 [amiABC]/AU40_23850 [amiABC]; AU40_10615 [ldtA_B_C_E]; AU40_01225 [degP]; AU40_21860 [dsbA]; AU40_18970 [PPIA]; AU40_08860 [marA]
AU40_08860 [marA] => AU40_02570 [acrA]; AU40_02565 [acrB]; AU40_17360 [tolC]
AU40_02570 [acrA] --- AU40_02565 [acrB]
the complex of AU40_02570 [acrA] + AU40_02565 [acrB] --- AU40_17360 [tolC]
AU40_01330 [lpxA] -> KDO2-lipid A

## Genes
AU40_10525: sensor protein PhoQ [K07637; EC 2.7.13.3]
AU40_10520: two-component system response regulator [K07660]
AU40_19880: phosphoethanolamine transferase [K12975; EC 2.7.8.42]
pagP (AU40_03360): phospholipid:lipid [K12973; EC 2.3.1.251]
AU40_12910: UDP-4-amino-4-deoxy-L-arabinose-oxoglutarate aminotransferase [K07806; EC 2.6.1.87]
AU40_12915: undecaprenyl-phosphate 4-deoxy-4-formamido-L-arabinose transferase [K10012; EC 2.4.2.53]
AU40_12920: bifunctional UDP-glucuronic acid oxidase/UDP-4-amino-4-deoxy-L-arabinose formyltransferase [K10011; EC 2.1.2.13, 1.1.1.305]
AU40_12925: 4-deoxy-4-formamido-L-arabinose-phospho-UDP deformylase [K13014; EC 3.5.1.-]
arnT (AU40_12930): 4-amino-4-deoxy-L-arabinose lipid [K07264; EC 2.4.2.43]
AU40_12935: 4-amino-4-deoxy-L-arabinose-phospho-UDP flippase [K12962]
AU40_12940: 4-amino-4-deoxy-L-arabinose-phospho-UDP flippase [K12963]
AU40_12945: signal transduction protein PmrD [K19238]
AU40_23485: sensor protein BasS/PmrB [K07643; EC 2.7.13.3]
AU40_23490: two-component system response regulator [K07771]
AU40_23495: phosphoethanolamine transferase EptA [K03760; EC 2.7.8.43]
AU40_07795: peptide ABC transporter substrate-binding protein [K19226]
AU40_07790: peptide ABC transporter permease [K19227]
AU40_07785: peptide ABC transporter permease [K19228]
AU40_07780: peptide ABC transporter ATP-binding protein [K19229]
AU40_07775: peptide ABC transporter ATP-binding protein [K19230]
AU40_13500: outer membrane protease [K08477; EC 3.4.21.-]
AU40_01395: lipoporotein NlpE [K06079]
cpxA (AU40_22235): two-component sensor protein [K07640; EC 2.7.13.3]
AU40_22240: two-component system response regulator [K07662]
AU40_13845: N-acetylmuramoyl-L-alanine amidase [K01448; EC 3.5.1.28]
amiC (AU40_16210): N-acetylmuramoyl-L-alanine amidase [K01448; EC 3.5.1.28]
AU40_23850: N-acetylmuramoyl-L-alanine amidase [K01448; EC 3.5.1.28]
AU40_10615: peptigoglycan-binding protein LysM [K19236]
AU40_01225: serine endoprotease [K04771; EC 3.4.21.107]
AU40_21860: protein disulfide isomerase [K03673; EC 1.8.4.15]
AU40_18970: peptidylprolyl isomerase [K03767; EC 5.2.1.8]
AU40_08860: transcriptional regulator [K13632]
AU40_02570: efflux transporter periplasmic adaptor subunit [K03585]
AU40_02565: multidrug transporter [K18138]
AU40_17360: hypothetical protein [K12340]
AU40_01330: acyl-ACP--UDP-N-acetylglucosamine O-acyltransferase [K00677; EC 2.3.1.129]
